One subsystem of Mada85 (Talon-Jost/SynCom), a genome-scale metabolic model of an organism or community that the file does not name: 3 reactions and 4 genes.

- H2O + L-Glutamine → NH3 + L-Glutamate in the cytosol. L-Glutamine amidohydrolase (EC 3.5.1.38, 3.5.1.2), encoded by gnl_DSMZ_unitig_0_quiver_consensus_1519761_1520339 and gnl_DSMZ_unitig_0_quiver_consensus_1910812_1910180 and gnl_DSMZ_unitig_0_quiver_consensus_233039_233695.
- ATP + L-Glutamate + tRNA-Glu → PPi + H+ + AMP + L-Glutamyl-tRNA-Glu in the cytosol. L-Glutamate:tRNA(Glu) ligase (AMP-forming) (EC 6.1.1.17), encoded by gnl_DSMZ_unitig_0_quiver_consensus_957369_958868.
- H2O + D-Glutamine → NH3 + D-Glutamate in the cytosol. D-Glutamine amidohydrolase (EC 3.5.1.38, 3.5.1.2), encoded by gnl_DSMZ_unitig_0_quiver_consensus_1519761_1520339 and gnl_DSMZ_unitig_0_quiver_consensus_1910812_1910180 and gnl_DSMZ_unitig_0_quiver_consensus_233039_233695.

Subsystem: glutaminyl-tRNAgln biosynthesis via transamidation